Riboflavin metabolism in Acinetobacter baumannii strain 470.1311
Subsystem of iCN718 strain model 470.1311, a genome-scale metabolic model of Acinetobacter baumannii strain 470.1311. It holds 10 reactions and 8 genes.

reaction | equation | compartment | EC | gene rule | PMID
GTPCII: GTP cyclohydrolase II | GTP C10H12N5O14P3 + 3 H2O → 2 5 Diamino 6 hydroxy 4 5 phosphoribosylamino pyrimidine C9H14N5O8P + Formate + 2 H+ + Diphosphate | cytosol | - | ABAYE0096 or ABAYE0379 | -
DHPPDA: Diaminohydroxyphosphoribosylaminopyrimidine deaminase | 2 5 Diamino 6 hydroxy 4 5 phosphoribosylamino pyrimidine C9H14N5O8P + H2O + H+ → 5-Amino-6-(5'-phosphoribosylamino)uracil + Ammonium | cytosol | - | ABAYE3546 | -
APRAUR: 5-amino-6-(5-phosphoribosylamino)uracil reductase | 5-Amino-6-(5'-phosphoribosylamino)uracil + H+ + NADPH → 5-Amino-6-(5'-phosphoribitylamino)uracil + NADP+ | cytosol | 1.1.1.193 | ABAYE3546 | -
PMDPHT: Pyrimidine phosphatase | 5-Amino-6-(5'-phosphoribitylamino)uracil + H2O → 4-(1-D-Ribitylamino)-5-aminouracil + Phosphate | cytosol | 3.1.3.-, 3.1.3.104 | - | -
RBFSa: Riboflavin synthase | 4-(1-D-Ribitylamino)-5-aminouracil + 3,4-dihydroxy-2-butanone 4-phosphate → 6,7-Dimethyl-8-(1-D-ribityl)lumazine + 2 H2O + Phosphate | cytosol | 2.5.1.78, 2.5.1.9 | ABAYE0095 | -
RBFSb: Riboflavin synthase | 2 6,7-Dimethyl-8-(1-D-ribityl)lumazine → 4-(1-D-Ribitylamino)-5-aminouracil + Riboflavin C17H20N4O6 | cytosol | 2.5.1.9 | ABAYE3544 | -
RBFK: Riboflavin kinase | ATP C10H12N5O13P3 + Riboflavin C17H20N4O6 → ADP C10H12N5O10P2 + FMN C17H19N4O9P + H+ | cytosol | 2.7.1.26 | ABAYE3851 | -
FMNAT: FMN adenylyltransferase | ATP C10H12N5O13P3 + FMN C17H19N4O9P + H+ → FAD + Diphosphate | cytosol | 2.7.7.2 | ABAYE3851 | -
DB4PS: 3,4-Dihydroxy-2-butanone-4-phosphate synthase | D-Ribulose 5-phosphate → 3,4-dihydroxy-2-butanone 4-phosphate + Formate + H+ | cytosol | 4.1.99.12 | ABAYE0096 or ABAYE2987 | -
NNDMBRT: Nicotinate-nucleotide dimethylbenzimidazole phosphoribosyltransferase | 5,6-Dimethylbenzimidazole + Nicotinate D-ribonucleotide → N1-(5-Phospho-alpha-D-ribosyl)-5,6-dimethylbenzimidazole + H+ + Nicotinate | cytosol | 2.4.2.21 | ABAYE1993 | -

Genes: ABAYE0096, ABAYE0379, ABAYE3546, ABAYE2987, ABAYE0095, ABAYE3544, ABAYE3851, ABAYE1993